Methane metabolism in Yarrowia lipolytica CLIB122
Subsystem of Genome-scale model of Yarrowia lipolytica (Halion1/dFBA-Y.lipo), a genome-scale metabolic model of Yarrowia lipolytica CLIB122. It holds 3 reactions and 12 genes.

- NAD_C21H27N7O14P2 + formaldehyde_CH2O + glutathione_C10H17N3O6S -> H+_p+1 + NADH_C21H29N7O14P2 + S-formylglutathione_C11H17N3O7S in the cytoplasm. formaldehyde dehydrogenase (EC 1.1.1.284), encoded by YALI0F09603g.
- H2O_H2O + S-formylglutathione_C11H17N3O7S <-> H+_p+1 + formate_CH2O2 + glutathione_C10H17N3O6S in the cytoplasm. S-formylglutathione hydralase (EC 3.1.2.12), encoded by YALI0C20405g.
- formate_CH2O2 + NAD_C21H27N7O14P2 -> carbon dioxide_CO2 + NADH_C21H29N7O14P2 in the cytoplasm. formate dehydrogenase (EC 1.2.1.2), encoded by YALI0A12353g or YALI0B19976g or YALI0B22506g or YALI0C08074g or YALI0C14344g or YALI0E14256g or YALI0E15840g or YALI0F13937g or YALI0F15983g or YALI0F28765g.

Genes: YALI0F09603g, YALI0A12353g, YALI0B19976g, YALI0B22506g, YALI0C08074g, YALI0C14344g, YALI0E14256g, YALI0E15840g, YALI0F13937g, YALI0F15983g, YALI0F28765g, YALI0C20405g